Transport, periplasmatic in Escherichia coli O104 H4 str 11 03943 (part 5 of 6)
Subsystem of AGORA2 Escherichia coli O104 H4 str 11 03943, a genome-scale metabolic model of Escherichia coli O104 H4 str 11 03943, version 2.01. It holds 1159 reactions.

774. 3-(n-Morpholino)Propanesulfonic Acid diffusion extracellular to periplasm (MOPStex)
   3-(n-Morpholino)Propanesulfonic Acid [extracellular space] <=> 3-(n-Morpholino)Propanesulfonic Acid [periplasm]

775. MOPS transport via ABC system, periplasmatic (MOPSabcpp)
   ATP [cytosol] + Water [cytosol] + 3-(n-Morpholino)Propanesulfonic Acid [periplasm] => ADP [cytosol] + proton [cytosol] + 3-(n-Morpholino)Propanesulfonic Acid [cytosol] + hydrogenphosphate [cytosol]

776. Menaquinone 7 secretion, periplasmatic (MQN7tepp)
   Menaquinone 7 [cytosol] => Menaquinone 7 [periplasm]

777. Menaquinone 7 diffusion extracellular to periplasm (MQN7tex)
   Menaquinone 7 [extracellular space] <=> Menaquinone 7 [periplasm]

778. Morphine 3-Glucuronide diffusion extracellular to periplasm (MRPHN_3GLCtex)
   Morphine 3-Glucuronide [extracellular space] <=> Morphine 3-Glucuronide [periplasm]

779. Glucuronate transport in via proton symport Morphine 3-Glucuronide, periplasmatic (MRPHN_3GLCt2pp)
   proton [periplasm] + Morphine 3-Glucuronide [periplasm] => proton [cytosol] + Morphine 3-Glucuronide [cytosol]

780. Morphine 6-Glucuronide diffusion extracellular to periplasm (MRPHN_6GLCtex)
   Morphine 6-Glucuronide [extracellular space] <=> Morphine 6-Glucuronide [periplasm]

781. Glucuronate transport in via proton symport Morphine 6-Glucuronide, periplasmatic (MRPHN_6GLCt2pp)
   proton [periplasm] + Morphine 6-Glucuronide [periplasm] => proton [cytosol] + Morphine 6-Glucuronide [cytosol]

782. beta-glucuronidase reaction product export Morphine, periplasmatic (MRPHNtepp)
   Morphine [cytosol] => Morphine [periplasm]

783. Morphine diffusion extracellular to periplasm (MRPHNtex)
   Morphine [extracellular space] <=> Morphine [periplasm]

784. methanesulfonate diffusion extracellular to periplasm (MSO3tex)
   methanesulfonate [extracellular space] <=> methanesulfonate [periplasm]

785. methanesulfonate transport via ABC system (periplasm), periplasmatic (MSO3abcpp)
   ATP [cytosol] + Water [cytosol] + methanesulfonate [periplasm] => ADP [cytosol] + proton [cytosol] + methanesulfonate [cytosol] + hydrogenphosphate [cytosol]

786. Transport of Thf, Extracellular , periplasmatic (MTHFTepp)
   5-Methyltetrahydrofolate [cytosol] => 5-Methyltetrahydrofolate [periplasm]

787. Metronidazole Beta-D-Glucuronide diffusion extracellular to periplasm (MTZ_GLCtex)
   Metronidazole Beta-D-Glucuronide [extracellular space] <=> Metronidazole Beta-D-Glucuronide [periplasm]

788. Glucuronate transport in via proton symport Metronidazole Beta-D-Glucuronide, periplasmatic (MTZ_GLCt2pp)
   proton [periplasm] + Metronidazole Beta-D-Glucuronide [periplasm] => proton [cytosol] + Metronidazole Beta-D-Glucuronide [cytosol]

789. beta-glucuronidase reaction product export Metronidazole, periplasmatic (MTZtepp)
   Metronidazole [cytosol] => Metronidazole [periplasm]

790. Metronidazole diffusion extracellular to periplasm (MTZtex)
   Metronidazole [extracellular space] <=> Metronidazole [periplasm]

791. Sodium diffusion extracellular to periplasm (NA1tex)
   Sodium [extracellular space] <=> Sodium [periplasm]

792. Nicotinic acid transport by proton symport reversible, periplasmatic (NACt2rpp)
   proton [cytosol] + Nicotinate [cytosol] <=> proton [periplasm] + Nicotinate [periplasm]

793. Nicotinate diffusion extracellular to periplasm (NACtex)
   Nicotinate [extracellular space] <=> Nicotinate [periplasm]

794. Sodium Proton Antiporter (H:Na Is 1:1), periplasmatic (NAt3_1pp)
   proton [periplasm] + Sodium [cytosol] <=> proton [cytosol] + Sodium [periplasm]

795. Nicotinamide transport by proton symport reversible, periplasmatic (NCAMt2rpp)
   proton [cytosol] + Nicotinamide [cytosol] <=> proton [periplasm] + Nicotinamide [periplasm]

796. Nicotinamide diffusion extracellular to periplasm (NCAMtex)
   Nicotinamide [extracellular space] <=> Nicotinamide [periplasm]

797. Nitrosochloramphenicol diffusion extracellular to periplasm (NCHLPHNCLtex)
   Nitrosochloramphenicol [extracellular space] <=> Nitrosochloramphenicol [periplasm]

798. Transport of Ammonium ion, periplasmatic (NH4tbpp)
   Ammonium [periplasm] <=> Ammonium [cytosol]

799. Ammonium diffusion extracellular to periplasm (NH4tex)
   Ammonium [extracellular space] <=> Ammonium [periplasm]

800. NMN diffusion extracellular to periplasm (NMNtex)
   NMN [extracellular space] <=> NMN [periplasm]

801. NMN permease, periplasmatic (NMNPpp)
   NMN [periplasm] => NMN [cytosol]

802. Nitrite diffusion extracellular to periplasm (NO2tex)
   Nitrite [extracellular space] <=> Nitrite [periplasm]

803. nitrite transport in via proton symport, irreversible, periplasmatic (NO2t2pp)
   proton [periplasm] + Nitrite [periplasm] => proton [cytosol] + Nitrite [cytosol]

804. nitrate transport in via nitrite antiport, periplasmatic (NO3t7pp)
   Nitrite [cytosol] + Nitrate [periplasm] => Nitrite [periplasm] + Nitrate [cytosol]

805. Nitrate diffusion extracellular to periplasm (NO3tex)
   Nitrate [extracellular space] <=> Nitrate [periplasm]

806. nitrate transport via ABC system, periplasmatic (NO3abcpp), EC 3.6.3.26
   ATP [cytosol] + Water [cytosol] + Nitrate [periplasm] => ADP [cytosol] + proton [cytosol] + Nitrate [cytosol] + hydrogenphosphate [cytosol]

807. nitrate transport in via proton symport, periplasmatic (NO3t2pp)
   proton [periplasm] + Nitrate [periplasm] => proton [cytosol] + Nitrate [cytosol]

808. Nisoldipine (M5) Glucuronide diffusion extracellular to periplasm (NSLDP_M5_GLCtex)
   Nisoldipine (M5) Glucuronide [extracellular space] <=> Nisoldipine (M5) Glucuronide [periplasm]

809. Glucuronate transport in via proton symport Nisoldipine (M5) Glucuronide, periplasmatic (NSLDP_M5_GLCt2pp)
   proton [periplasm] + Nisoldipine (M5) Glucuronide [periplasm] => proton [cytosol] + Nisoldipine (M5) Glucuronide [cytosol]

810. beta-glucuronidase reaction product export Nisoldipine (M5), periplasmatic (NSLDP_M5tepp)
   Nisoldipine (M5) [cytosol] => Nisoldipine (M5) [periplasm]

811. Nisoldipine (M5) diffusion extracellular to periplasm (NSLDP_M5tex)
   Nisoldipine (M5) [extracellular space] <=> Nisoldipine (M5) [periplasm]

812. Norverapamil Glucuronide diffusion extracellular to periplasm (NVERP_GLCtex)
   Norverapamil Glucuronide [extracellular space] <=> Norverapamil Glucuronide [periplasm]

813. Glucuronate transport in via proton symport Norverapamil Glucuronide, periplasmatic (NVERP_GLCt2pp)
   proton [periplasm] + Norverapamil Glucuronide [periplasm] => proton [cytosol] + Norverapamil Glucuronide [cytosol]

814. Norverapamil diffusion extracellular to periplasm (NVERPtex)
   Norverapamil [extracellular space] <=> Norverapamil [periplasm]

815. Nitrazepam, Benzalin, Neozepam diffusion extracellular to periplasm (NZPtex)
   Nitrazepam, Benzalin, Neozepam [extracellular space] <=> Nitrazepam, Benzalin, Neozepam [periplasm]

816. N-Hydroxylated Phenacetin Glucuronide diffusion extracellular to periplasm (N_OH_PHTN_GLCtex)
   N-Hydroxylated Phenacetin Glucuronide [extracellular space] <=> N-Hydroxylated Phenacetin Glucuronide [periplasm]

817. Glucuronate transport in via proton symport N-Hydroxylated Phenacetin Glucuronide, periplasmatic (N_OH_PHTN_GLCt2pp)
   N-Hydroxylated Phenacetin Glucuronide [periplasm] + proton [periplasm] => N-Hydroxylated Phenacetin Glucuronide [cytosol] + proton [cytosol]

818. beta-glucuronidase reaction product export N-Hydroxylated Phenacetin, periplasmatic (N_OH_PHTNtepp)
   N-Hydroxylated Phenacetin [cytosol] => N-Hydroxylated Phenacetin [periplasm]

819. N-Hydroxylated Phenacetin diffusion extracellular to periplasm (N_OH_PHTNtex)
   N-Hydroxylated Phenacetin [extracellular space] <=> N-Hydroxylated Phenacetin [periplasm]

820. O2 transport in via diffusion, periplasmatic (O2t5ipp)
   O2 [periplasm] => O2 [cytosol]

821. O2 diffusion extracellular to periplasm (O2tex)
   O2 [extracellular space] <=> O2 [periplasm]

822. octadecanoate (n-C18:0) diffusion extracellular to periplasm (OCDCAtex)
   octadecanoate (n-C18:0) [extracellular space] <=> octadecanoate (n-C18:0) [periplasm]

823. Octadecanoate transport via proton symport, periplasmatic (OCDCAt2pp)
   proton [periplasm] + octadecanoate (n-C18:0) [periplasm] => proton [cytosol] + octadecanoate (n-C18:0) [cytosol]

824. O-Desmethylepigalantamine Glucuronide diffusion extracellular to periplasm (ODSM_EGLTMN_GLCtex)
   O-Desmethylepigalantamine Glucuronide [extracellular space] <=> O-Desmethylepigalantamine Glucuronide [periplasm]

825. Glucuronate transport in via proton symport O-Desmethylepigalantamine Glucuronide, periplasmatic (ODSM_EGLTMN_GLCt2pp)
   proton [periplasm] + O-Desmethylepigalantamine Glucuronide [periplasm] => proton [cytosol] + O-Desmethylepigalantamine Glucuronide [cytosol]

826. beta-glucuronidase reaction product export O-Desmethylepigalantamine, periplasmatic (ODSM_EGLTMNtepp)
   O-Desmethylepigalantamine [cytosol] => O-Desmethylepigalantamine [periplasm]

827. O-Desmethylepigalantamine diffusion extracellular to periplasm (ODSM_EGLTMNtex)
   O-Desmethylepigalantamine [extracellular space] <=> O-Desmethylepigalantamine [periplasm]

828. O-Desmethylgalantamine Glucuronide diffusion extracellular to periplasm (ODSM_GLTMN_GLCtex)
   O-Desmethylgalantamine Glucuronide [extracellular space] <=> O-Desmethylgalantamine Glucuronide [periplasm]

829. Glucuronate transport in via proton symport O-Desmethylgalantamine Glucuronide, periplasmatic (ODSM_GLTMN_GLCt2pp)
   proton [periplasm] + O-Desmethylgalantamine Glucuronide [periplasm] => proton [cytosol] + O-Desmethylgalantamine Glucuronide [cytosol]

830. beta-glucuronidase reaction product export O-Desmethylgalantamine, periplasmatic (ODSM_GLTMNtepp)
   O-Desmethylgalantamine [cytosol] => O-Desmethylgalantamine [periplasm]

831. O-Desmethylgalantamine diffusion extracellular to periplasm (ODSM_GLTMNtex)
   O-Desmethylgalantamine [extracellular space] <=> O-Desmethylgalantamine [periplasm]

832. Etravarine Monohydroxylated Glucuronide (M7) diffusion extracellular to periplasm (OH_ETR_GLCtex)
   Etravarine Monohydroxylated Glucuronide (M7) [extracellular space] <=> Etravarine Monohydroxylated Glucuronide (M7) [periplasm]

833. Glucuronate transport in via proton symport Etravarine Monohydroxylated Glucuronide (M7), periplasmatic (OH_ETR_GLCt2pp)
   proton [periplasm] + Etravarine Monohydroxylated Glucuronide (M7) [periplasm] => proton [cytosol] + Etravarine Monohydroxylated Glucuronide (M7) [cytosol]

834. beta-glucuronidase reaction product export Etravarine Monohydroxylated (M1  M2  M3), periplasmatic (OH_ETRtepp)
   Etravarine Monohydroxylated (M1, M2, M3) [cytosol] => Etravarine Monohydroxylated (M1, M2, M3) [periplasm]

835. Etravarine Monohydroxylated (M1, M2, M3) diffusion extracellular to periplasm (OH_ETRtex)
   Etravarine Monohydroxylated (M1, M2, M3) [extracellular space] <=> Etravarine Monohydroxylated (M1, M2, M3) [periplasm]

836. Phenobarbital O-Glucuronide diffusion extracellular to periplasm (OH_PBL_GLCtex)
   Phenobarbital O-Glucuronide [extracellular space] <=> Phenobarbital O-Glucuronide [periplasm]

837. Glucuronate transport in via proton symport Phenobarbital O-Glucuronide, periplasmatic (OH_PBL_GLCt2pp)
   proton [periplasm] + Phenobarbital O-Glucuronide [periplasm] => proton [cytosol] + Phenobarbital O-Glucuronide [cytosol]

838. beta-glucuronidase reaction product export P-Hydroxyphenobarbital, periplasmatic (OH_PBLtepp)
   P-Hydroxyphenobarbital [cytosol] => P-Hydroxyphenobarbital [periplasm]

839. P-Hydroxyphenobarbital diffusion extracellular to periplasm (OH_PBLtex)
   P-Hydroxyphenobarbital [extracellular space] <=> P-Hydroxyphenobarbital [periplasm]

840. Oxalate secretion by diffusion, periplasmatic (OXAtepp)
   oxalate(2-) [cytosol] => oxalate(2-) [periplasm]

841. oxalate(2-) diffusion extracellular to periplasm (OXAtex)
   oxalate(2-) [extracellular space] <=> oxalate(2-) [periplasm]

842. phenylacetate diffusion extracellular to periplasm (PACtex)
   phenylacetate [extracellular space] <=> phenylacetate [periplasm]

843. phenylacetate transport in via proton symporter, periplasmatic (PACt2rpp)
   proton [periplasm] + phenylacetate [periplasm] <=> proton [cytosol] + phenylacetate [cytosol]

844. Lead diffusion extracellular to periplasm (PBtex)
   Lead [extracellular space] <=> Lead [periplasm]

845. Lead (Pb+2) ABC transporter, periplasmatic (PBtpp)
   ATP [cytosol] + Water [cytosol] + Lead [cytosol] => ADP [cytosol] + proton [cytosol] + Lead [periplasm] + hydrogenphosphate [cytosol]

846. p-Cresol diffusion extracellular to periplasm (PCRESOLtex)
   p-Cresol [extracellular space] <=> p-Cresol [periplasm]

847. p-cresol transport via proton symport, periplasmatic (PCRESOLt2rpp)
   proton [periplasm] + p-Cresol [periplasm] <=> proton [cytosol] + p-Cresol [cytosol]

848. Protoheme diffusion extracellular to periplasm (PHEMEtex)
   Protoheme [extracellular space] <=> Protoheme [periplasm]

849. Heme transport via ABC system, periplasmatic (HEMEtipp)
   ATP [cytosol] + Water [cytosol] + Protoheme [periplasm] => ADP [cytosol] + proton [cytosol] + Protoheme [cytosol] + hydrogenphosphate [cytosol]

850. L-phenylalanine diffusion extracellular to periplasm (PHE_Ltex)
   L-phenylalanine [extracellular space] <=> L-phenylalanine [periplasm]

851. L-phenylalanine transport via proton symport, periplasmatic (PHEt2pp)
   proton [periplasm] + L-phenylalanine [periplasm] => proton [cytosol] + L-phenylalanine [cytosol]

852. Transport of L-Phenylalanine  via Diffusion, periplasmatic (PHEtecpp)
   L-phenylalanine [periplasm] <=> L-phenylalanine [cytosol]

853. 3-(3-Hydroxyphenyl)Propionate Glucuronide diffusion extracellular to periplasm (PHPPA_GLCtex)
   3-(3-Hydroxyphenyl)Propionate Glucuronide [extracellular space] <=> 3-(3-Hydroxyphenyl)Propionate Glucuronide [periplasm]

854. Glucuronate transport in via proton symport 3-(3-Hydroxyphenyl)Propionate Glucuronide, periplasmatic (PHPPA_GLCt2pp)
   proton [periplasm] + 3-(3-Hydroxyphenyl)Propionate Glucuronide [periplasm] => proton [cytosol] + 3-(3-Hydroxyphenyl)Propionate Glucuronide [cytosol]

855. beta-glucuronidase reaction product export 3-(3-hydroxyphenyl)propionate, periplasmatic (PHPPAtepp)
   p-hydroxyphenylpropionic acid [cytosol] => p-hydroxyphenylpropionic acid [periplasm]

856. p-hydroxyphenylpropionic acid diffusion extracellular to periplasm (PHPPAtex)
   p-hydroxyphenylpropionic acid [extracellular space] <=> p-hydroxyphenylpropionic acid [periplasm]

857. Phenacetin Glucuronide diffusion extracellular to periplasm (PHTN_GLCtex)
   Phenacetin Glucuronide [extracellular space] <=> Phenacetin Glucuronide [periplasm]

858. Glucuronate transport in via proton symport Phenacetin Glucuronide, periplasmatic (PHTN_GLCt2pp)
   proton [periplasm] + Phenacetin Glucuronide [periplasm] => proton [cytosol] + Phenacetin Glucuronide [cytosol]

859. Pimelate diffusion extracellular to periplasm (PIMEtex)
   Pimelate [extracellular space] <=> Pimelate [periplasm]

860. pimelate transport via diffusion, reversible, periplasmatic (PIMEtrpp)
   Pimelate [periplasm] <=> Pimelate [cytosol]

861. phosphate transport via ABC system, periplasmatic (PIabcpp)
   ATP [cytosol] + Water [cytosol] + hydrogenphosphate [periplasm] => ADP [cytosol] + proton [cytosol] + 2 hydrogenphosphate [cytosol]

862. PIt6b irreversible, periplasmatic (PIt6bipp)
   proton [periplasm] + hydrogenphosphate [periplasm] => proton [cytosol] + hydrogenphosphate [cytosol]

863. PIt7ir, periplasmatic (PIt7irpp)
   3 Sodium [periplasm] + hydrogenphosphate [periplasm] => 3 Sodium [cytosol] + hydrogenphosphate [cytosol]

864. hydrogenphosphate diffusion extracellular to periplasm (PItex)
   hydrogenphosphate [extracellular space] <=> hydrogenphosphate [periplasm]

865. (R)-Pantothenate diffusion extracellular to periplasm (PNTO_Rtex)
   (R)-Pantothenate [extracellular space] <=> (R)-Pantothenate [periplasm]

866. Pantothenate sodium symporter, periplasmatic (PNTOt4pp)
   Sodium [periplasm] + (R)-Pantothenate [periplasm] => Sodium [cytosol] + (R)-Pantothenate [cytosol]

867. Propionate transport via proton symport reversible, periplasmatic (PPAt2rpp)
   proton [cytosol] + Propionate [cytosol] <=> proton [periplasm] + Propionate [periplasm]

868. propionate diffusion extracellular to periplasm (PPAtex)
   Propionate [extracellular space] <=> Propionate [periplasm]

869. Diphosphate exporter, periplasmatic (PPItepp)
   Diphosphate [cytosol] => Diphosphate [periplasm]

870. Diphosphate diffusion extracellular to periplasm (PPItex)
   Diphosphate [extracellular space] <=> Diphosphate [periplasm]

871. Phenylpropanoate diffusion extracellular to periplasm (PPPNtex)
   Phenylpropanoate [extracellular space] <=> Phenylpropanoate [periplasm]

872. 3-phenylpropionate transport via proton symport, reversible, periplasmatic (PPPNt2rpp)
   proton [periplasm] + Phenylpropanoate [periplasm] <=> proton [cytosol] + Phenylpropanoate [cytosol]

873. Probenecid Acyl Beta-D-Glucuronide diffusion extracellular to periplasm (PROB_GLCtex)
   Probenecid Acyl Beta-D-Glucuronide [extracellular space] <=> Probenecid Acyl Beta-D-Glucuronide [periplasm]

874. Glucuronate transport in via proton symport Probenecid Acyl Beta-D-Glucuronide, periplasmatic (PROB_GLCt2pp)
   proton [periplasm] + Probenecid Acyl Beta-D-Glucuronide [periplasm] => proton [cytosol] + Probenecid Acyl Beta-D-Glucuronide [cytosol]

875. beta-glucuronidase reaction product export Probenecid, periplasmatic (PROBtepp)
   Probenecid [cytosol] => Probenecid [periplasm]

876. Probenecid diffusion extracellular to periplasm (PROBtex)
   Probenecid [extracellular space] <=> Probenecid [periplasm]

877. Prontosil Glucuronide diffusion extracellular to periplasm (PRONT_GLCtex)
   Prontosil Glucuronide [extracellular space] <=> Prontosil Glucuronide [periplasm]

878. Glucuronate transport in via proton symport Prontosil Glucuronide, periplasmatic (PRONT_GLCt2pp)
   proton [periplasm] + Prontosil Glucuronide [periplasm] => proton [cytosol] + Prontosil Glucuronide [cytosol]

879. beta-glucuronidase reaction product export Prontosil, periplasmatic (PRONTtepp)
   Prontosil [cytosol] => Prontosil [periplasm]

880. Prontosil diffusion extracellular to periplasm (PRONTtex)
   Prontosil [extracellular space] <=> Prontosil [periplasm]

881. Propranolol Glucuronide diffusion extracellular to periplasm (PROPL_GLCtex)
   Propranolol Glucuronide [extracellular space] <=> Propranolol Glucuronide [periplasm]

882. Glucuronate transport in via proton symport Propranolol Glucuronide, periplasmatic (PROPL_GLCt2pp)
   proton [periplasm] + Propranolol Glucuronide [periplasm] => proton [cytosol] + Propranolol Glucuronide [cytosol]

883. beta-glucuronidase reaction product export Propranolol, periplasmatic (PROPLtepp)
   Propranolol [cytosol] => Propranolol [periplasm]

884. Propranolol diffusion extracellular to periplasm (PROPLtex)
   Propranolol [extracellular space] <=> Propranolol [periplasm]

885. L-proline diffusion extracellular to periplasm (PRO_Ltex)
   L-proline [extracellular space] <=> L-proline [periplasm]

886. Transport of Proline via Pat4, periplasmatic (PROPAT4tepp)
   L-proline [periplasm] <=> L-proline [cytosol]

887. L-proline transport via ABC system, periplasmatic (PROabcpp)
   ATP [cytosol] + Water [cytosol] + L-proline [periplasm] => ADP [cytosol] + proton [cytosol] + hydrogenphosphate [cytosol] + L-proline [cytosol]

888. L proline transport in via proton symport, periplasmatic (PROt2pp)
   proton [periplasm] + L-proline [periplasm] => proton [cytosol] + L-proline [cytosol]

889. Na+/Proline-L Symporter, periplasmatic (PROt4pp)
   Sodium [periplasm] + L-proline [periplasm] => Sodium [cytosol] + L-proline [cytosol]

890. Paroxetine Mii Glucuronide diffusion extracellular to periplasm (PRX_MII_GLCtex)
   Paroxetine Mii Glucuronide [extracellular space] <=> Paroxetine Mii Glucuronide [periplasm]

891. Glucuronate transport in via proton symport Paroxetine Mii Glucuronide, periplasmatic (PRX_MII_GLCt2pp)
   proton [periplasm] + Paroxetine Mii Glucuronide [periplasm] => proton [cytosol] + Paroxetine Mii Glucuronide [cytosol]

892. beta-glucuronidase reaction product export Paroxetine Mii, periplasmatic (PRX_MIItepp)
   Paroxetine Mii [cytosol] => Paroxetine Mii [periplasm]

893. Paroxetine Mii diffusion extracellular to periplasm (PRX_MIItex)
   Paroxetine Mii [extracellular space] <=> Paroxetine Mii [periplasm]

894. Paroxetine Mi Glucuronide diffusion extracellular to periplasm (PRX_MI_GLCtex)
   Paroxetine Mi Glucuronide [extracellular space] <=> Paroxetine Mi Glucuronide [periplasm]

895. Glucuronate transport in via proton symport Paroxetine Mi Glucuronide, periplasmatic (PRX_MI_GLCt2pp)
   proton [periplasm] + Paroxetine Mi Glucuronide [periplasm] => proton [cytosol] + Paroxetine Mi Glucuronide [cytosol]

896. beta-glucuronidase reaction product export Paroxetine Mi, periplasmatic (PRX_MItepp)
   Paroxetine Mi [cytosol] => Paroxetine Mi [periplasm]

897. Paroxetine Mi diffusion extracellular to periplasm (PRX_MItex)
   Paroxetine Mi [extracellular space] <=> Paroxetine Mi [periplasm]

898. pitavastatin-glucuronide diffusion extracellular to periplasm (PTVSTGLUCtex)
   pitavastatin-glucuronide [extracellular space] <=> pitavastatin-glucuronide [periplasm]

899. Glucuronate transport in via proton symport pitavastatin-glucuronide, periplasmatic (PTVSTGLUCt2pp)
   proton [periplasm] + pitavastatin-glucuronide [periplasm] => proton [cytosol] + pitavastatin-glucuronide [cytosol]

900. beta-glucuronidase reaction product export pitavastatin, periplasmatic (PTVSTtepp)
   pitavastatin [cytosol] => pitavastatin [periplasm]

901. pitavastatin diffusion extracellular to periplasm (PTVSTtex)
   pitavastatin [extracellular space] <=> pitavastatin [periplasm]

902. pravastatin glucuronide diffusion extracellular to periplasm (PVSGLUCtex)
   pravastatin glucuronide [extracellular space] <=> pravastatin glucuronide [periplasm]

903. Glucuronate transport in via proton symport pravastatin glucuronide, periplasmatic (PVSGLUCt2pp)
   proton [periplasm] + pravastatin glucuronide [periplasm] => proton [cytosol] + pravastatin glucuronide [cytosol]

904. beta-glucuronidase reaction product export pravastatin, periplasmatic (PVStepp)
   pravastatin [cytosol] => pravastatin [periplasm]

905. pravastatin diffusion extracellular to periplasm (PVStex)
   pravastatin [extracellular space] <=> pravastatin [periplasm]

906. Pyridoxamine diffusion extracellular to periplasm (PYDAMtex)
   Pyridoxamine [extracellular space] <=> Pyridoxamine [periplasm]

907. Pyridoxamine transport via ECF transporter, periplasmatic (PYDAMabcpp)
   ATP [cytosol] + Water [cytosol] + Pyridoxamine [periplasm] => ADP [cytosol] + proton [cytosol] + hydrogenphosphate [cytosol] + Pyridoxamine [cytosol]

908. Pyridoxine diffusion extracellular to periplasm (PYDXNtex)
   Pyridoxine [extracellular space] <=> Pyridoxine [periplasm]

909. Pyridoxine transport via ECF transporter, periplasmatic (PYDXNabcpp)
   ATP [cytosol] + Water [cytosol] + Pyridoxine [periplasm] => ADP [cytosol] + proton [cytosol] + hydrogenphosphate [cytosol] + Pyridoxine [cytosol]

910. Pyridoxal diffusion extracellular to periplasm (PYDXtex)
   Pyridoxal [extracellular space] <=> Pyridoxal [periplasm]

911. Pyridoxal transport via ECF transporter, periplasmatic (PYDXabcpp)
   ATP [cytosol] + Water [cytosol] + Pyridoxal [periplasm] => ADP [cytosol] + proton [cytosol] + hydrogenphosphate [cytosol] + Pyridoxal [cytosol]

912. Lactam N-Glucuronide Of R406 diffusion extracellular to periplasm (R406_GLCtex)
   Lactam N-Glucuronide Of R406 [extracellular space] <=> Lactam N-Glucuronide Of R406 [periplasm]

913. Glucuronate transport in via proton symport Lactam N-Glucuronide Of R406, periplasmatic (R406_GLCt2pp)
   proton [periplasm] + Lactam N-Glucuronide Of R406 [periplasm] => proton [cytosol] + Lactam N-Glucuronide Of R406 [cytosol]

914. beta-glucuronidase reaction product export R406, periplasmatic (R406tepp)
   R406 [cytosol] => R406 [periplasm]

915. R406 diffusion extracellular to periplasm (R406tex)
   R406 [extracellular space] <=> R406 [periplasm]

916. Glucuronide R529 diffusion extracellular to periplasm (R529_GLCtex)
   Glucuronide R529 [extracellular space] <=> Glucuronide R529 [periplasm]

917. Glucuronate transport in via proton symport Glucuronide R529, periplasmatic (R529_GLCt2pp)
   proton [periplasm] + Glucuronide R529 [periplasm] => proton [cytosol] + Glucuronide R529 [cytosol]

918. beta-glucuronidase reaction product export R529, periplasmatic (R529tepp)
   R529 [cytosol] => R529 [periplasm]

919. R529 diffusion extracellular to periplasm (R529tex)
   R529 [extracellular space] <=> R529 [periplasm]

920. R788 (Fostamatinib) diffusion extracellular to periplasm (R788tex)
   R788 (Fostamatinib) [extracellular space] <=> R788 (Fostamatinib) [periplasm]

921. regorafenib-N-?î?Ö-glucuronide diffusion extracellular to periplasm (REGFNB_GLCtex)
   regorafenib-N-ß-glucuronide [extracellular space] <=> regorafenib-N-ß-glucuronide [periplasm]

922. Glucuronate transport in via proton symport regorafenib-glucuronide, periplasmatic (REGFNB_GLCt2pp)
   proton [periplasm] + regorafenib-N-ß-glucuronide [periplasm] => proton [cytosol] + regorafenib-N-ß-glucuronide [cytosol]

923. beta-glucuronidase reaction product export regorafenib, periplasmatic (REGFNBtepp)
   Regorafenib [cytosol] => Regorafenib [periplasm]

924. Regorafenib diffusion extracellular to periplasm (REGFNBtex)
   Regorafenib [extracellular space] <=> Regorafenib [periplasm]

925. Repaglinide Acyl-Beta-D-Glucuronide diffusion extracellular to periplasm (REP_GLCtex)
   Repaglinide Acyl-Beta-D-Glucuronide [extracellular space] <=> Repaglinide Acyl-Beta-D-Glucuronide [periplasm]

926. Glucuronate transport in via proton symport Repaglinide Acyl-Beta-D-Glucuronide, periplasmatic (REP_GLCt2pp)
   proton [periplasm] + Repaglinide Acyl-Beta-D-Glucuronide [periplasm] => proton [cytosol] + Repaglinide Acyl-Beta-D-Glucuronide [cytosol]

927. beta-glucuronidase reaction product export Repaglinide, periplasmatic (REPtepp)
   Repaglinide [cytosol] => Repaglinide [periplasm]

928. Repaglinide diffusion extracellular to periplasm (REPtex)
   Repaglinide [extracellular space] <=> Repaglinide [periplasm]

929. Riboflavin diffusion extracellular to periplasm (RIBFLVtex)
   Riboflavin [extracellular space] <=> Riboflavin [periplasm]

930. riboflavin transport in via proton symport reversible, periplasmatic (RIBFLVt2rpp)
   proton [periplasm] + Riboflavin [periplasm] <=> proton [cytosol] + Riboflavin [cytosol]

931. D-ribose diffusion extracellular to periplasm (RIB_Dtex)
   D-ribose [extracellular space] <=> D-ribose [periplasm]

932. D-ribose transport via ABC system, periplasmatic (RIBabcpp), EC 3.6.3.17
   ATP [cytosol] + Water [cytosol] + D-ribose [periplasm] => ADP [cytosol] + proton [cytosol] + hydrogenphosphate [cytosol] + D-ribose [cytosol]

933. D-ribose transport out via ABC system, periplasmatic (RIBABCtepp)
   ATP [cytosol] + Water [cytosol] + D-ribose [cytosol] => ADP [cytosol] + proton [cytosol] + hydrogenphosphate [cytosol] + D-ribose [periplasm]

934. L-Rhamnose diffusion extracellular to periplasm (RMNtex)
   L-Rhamnose [extracellular space] <=> L-Rhamnose [periplasm]

935. L-rhamnose transport via proton symport, periplasmatic (RMNt2pp)
   proton [periplasm] + L-Rhamnose [periplasm] <=> proton [cytosol] + L-Rhamnose [cytosol]

936. SKF 104557 Carbamyl Glucuronide diffusion extracellular to periplasm (RPN_104557_CB_GLCtex)
   SKF 104557 Carbamyl Glucuronide [extracellular space] <=> SKF 104557 Carbamyl Glucuronide [periplasm]

937. Glucuronate transport in via proton symport SKF 104557 Carbamyl Glucuronide, periplasmatic (RPN_104557_CB_GLCt2pp)
   proton [periplasm] + SKF 104557 Carbamyl Glucuronide [periplasm] => proton [cytosol] + SKF 104557 Carbamyl Glucuronide [cytosol]

938. beta-glucuronidase reaction product export SKF 104557  (N-Despropyl Ropinirole), periplasmatic (RPN_104557tepp)
   SKF 104557 (N-Despropyl Ropinirole) [cytosol] => SKF 104557 (N-Despropyl Ropinirole) [periplasm]

939. SKF 104557  (N-Despropyl Ropinirole) diffusion extracellular to periplasm (RPN_104557tex)
   SKF 104557 (N-Despropyl Ropinirole) [extracellular space] <=> SKF 104557 (N-Despropyl Ropinirole) [periplasm]

940. SKF 96990 Glucuronide diffusion extracellular to periplasm (RPN_96990_GLCtex)
   SKF 96990 Glucuronide [extracellular space] <=> SKF 96990 Glucuronide [periplasm]

941. Glucuronate transport in via proton symport SKF 96990 Glucuronide, periplasmatic (RPN_96990_GLCt2pp)
   proton [periplasm] + SKF 96990 Glucuronide [periplasm] => proton [cytosol] + SKF 96990 Glucuronide [cytosol]

942. beta-glucuronidase reaction product export SKF 96990, periplasmatic (RPN_96990tepp)
   SKF 96990 [cytosol] => SKF 96990 [periplasm]

943. SKF 96990 diffusion extracellular to periplasm (RPN_96990tex)
   SKF 96990 [extracellular space] <=> SKF 96990 [periplasm]

944. SKF 89124 Glucuronide diffusion extracellular to periplasm (RPN_OH_GLCtex)
   SKF 89124 Glucuronide [extracellular space] <=> SKF 89124 Glucuronide [periplasm]

945. Glucuronate transport in via proton symport SKF 89124 Glucuronide, periplasmatic (RPN_OH_GLCt2pp)
   proton [periplasm] + SKF 89124 Glucuronide [periplasm] => proton [cytosol] + SKF 89124 Glucuronide [cytosol]

946. beta-glucuronidase reaction product export Hydroxy Ropinirole, periplasmatic (RPN_OHtepp)
   Hydroxy Ropinirole [cytosol] => Hydroxy Ropinirole [periplasm]

947. Hydroxy Ropinirole diffusion extracellular to periplasm (RPN_OHtex)
   Hydroxy Ropinirole [extracellular space] <=> Hydroxy Ropinirole [periplasm]

948. rosuvastatin-glucuronide diffusion extracellular to periplasm (RSVGLUCtex)
   rosuvastatin-glucuronide [extracellular space] <=> rosuvastatin-glucuronide [periplasm]

949. Glucuronate transport in via proton symport rosuvastatin-glucuronide, periplasmatic (RSVGLUCt2pp)
   proton [periplasm] + rosuvastatin-glucuronide [periplasm] => proton [cytosol] + rosuvastatin-glucuronide [cytosol]

950. beta-glucuronidase reaction product export rosuvastatin, periplasmatic (RSVtepp)
   rosuvastatin [cytosol] => rosuvastatin [periplasm]

951. rosuvastatin diffusion extracellular to periplasm (RSVtex)
   rosuvastatin [extracellular space] <=> rosuvastatin [periplasm]

952. R-6-Hydroxywarfarin Glucuronate diffusion extracellular to periplasm (R_6OH_WARF_GLCtex)
   R-6-Hydroxywarfarin Glucuronate [extracellular space] <=> R-6-Hydroxywarfarin Glucuronate [periplasm]

953. Glucuronate transport in via proton symport R-6-Hydroxywarfarin Glucuronate, periplasmatic (R_6OH_WARF_GLCt2pp)
   R-6-Hydroxywarfarin Glucuronate [periplasm] + proton [periplasm] => R-6-Hydroxywarfarin Glucuronate [cytosol] + proton [cytosol]

954. beta-glucuronidase reaction product export R-6-Hydroxywarfarin, periplasmatic (R_6OH_WARFtepp)
   R-6-Hydroxywarfarin [cytosol] => R-6-Hydroxywarfarin [periplasm]

955. R-6-Hydroxywarfarin diffusion extracellular to periplasm (R_6OH_WARFtex)
   R-6-Hydroxywarfarin [extracellular space] <=> R-6-Hydroxywarfarin [periplasm]

956. R-7-Hydroxy Warfarin Glucuronate diffusion extracellular to periplasm (R_7OH_WARF_GLCtex)
   R-7-Hydroxy Warfarin Glucuronate [extracellular space] <=> R-7-Hydroxy Warfarin Glucuronate [periplasm]

957. Glucuronate transport in via proton symport R-7-Hydroxy Warfarin Glucuronate, periplasmatic (R_7OH_WARF_GLCt2pp)
   R-7-Hydroxy Warfarin Glucuronate [periplasm] + proton [periplasm] => R-7-Hydroxy Warfarin Glucuronate [cytosol] + proton [cytosol]

958. beta-glucuronidase reaction product export R-7-Hydroxywarfarin, periplasmatic (R_7OH_WARFtepp)
   R-7-Hydroxywarfarin [cytosol] => R-7-Hydroxywarfarin [periplasm]

959. R-7-Hydroxywarfarin diffusion extracellular to periplasm (R_7OH_WARFtex)
   R-7-Hydroxywarfarin [extracellular space] <=> R-7-Hydroxywarfarin [periplasm]

960. R-8-Hydroxywarfarin Glucuronate diffusion extracellular to periplasm (R_8OH_WARF_GLCtex)
   R-8-Hydroxywarfarin Glucuronate [extracellular space] <=> R-8-Hydroxywarfarin Glucuronate [periplasm]

961. Glucuronate transport in via proton symport R-8-Hydroxywarfarin Glucuronate, periplasmatic (R_8OH_WARF_GLCt2pp)
   R-8-Hydroxywarfarin Glucuronate [periplasm] + proton [periplasm] => R-8-Hydroxywarfarin Glucuronate [cytosol] + proton [cytosol]

962. beta-glucuronidase reaction product export R-8-Hydroxywarfarin, periplasmatic (R_8OH_WARFtepp)
   R-8-Hydroxywarfarin [cytosol] => R-8-Hydroxywarfarin [periplasm]

963. R-8-Hydroxywarfarin diffusion extracellular to periplasm (R_8OH_WARFtex)
   R-8-Hydroxywarfarin [extracellular space] <=> R-8-Hydroxywarfarin [periplasm]

964. Salicin diffusion extracellular to periplasm (SALCNtex)
   Salicin [extracellular space] <=> Salicin [periplasm]

965. salicin transport via PEP:Pyr PTS, periplasmatic (SALCptspp)
   Phosphoenolpyruvate [cytosol] + Salicin [periplasm] => Pyruvate [cytosol] + Salicin 6-phosphate [cytosol]

966. D-glucitol diffusion extracellular to periplasm (SBT_Dtex)
   D-glucitol [extracellular space] <=> D-glucitol [periplasm]

967. D sorbitol transport via PEPPyr PTS, periplasmatic (SBTptspp)
   Phosphoenolpyruvate [cytosol] + D-glucitol [periplasm] => Pyruvate [cytosol] + D-Sorbitol 6-phosphate [cytosol]

968. beta-glucuronidase reaction product export Sb-611855 (Intermediate Of M3), periplasmatic (SB_611855tepp)
   Sb-611855 (Intermediate Of M3) [cytosol] => Sb-611855 (Intermediate Of M3) [periplasm]

969. Sb-611855 (Intermediate Of M3) diffusion extracellular to periplasm (SB_611855tex)
   Sb-611855 (Intermediate Of M3) [extracellular space] <=> Sb-611855 (Intermediate Of M3) [periplasm]

970. beta-glucuronidase reaction product export Sb_Y (Intermediate Of M4), periplasmatic (SB_Ytepp)
   Sb_Y (Intermediate Of M4) [cytosol] => Sb_Y (Intermediate Of M4) [periplasm]

971. Sb_Y (Intermediate Of M4) diffusion extracellular to periplasm (SB_Ytex)
   Sb_Y (Intermediate Of M4) [extracellular space] <=> Sb_Y (Intermediate Of M4) [periplasm]

972. SCH 488128 diffusion extracellular to periplasm (SCH_488128tex)
   SCH 488128 [extracellular space] <=> SCH 488128 [periplasm]

973. Glucuronate transport in via proton symport SCH 488128, periplasmatic (SCH_488128t2pp)
   proton [periplasm] + SCH 488128 [periplasm] => proton [cytosol] + SCH 488128 [cytosol]

974. SCH 57871 Glucuronide diffusion extracellular to periplasm (SCH_57871_GLCtex)
   SCH 57871 Glucuronide [extracellular space] <=> SCH 57871 Glucuronide [periplasm]

975. Glucuronate transport in via proton symport SCH 57871 Glucuronide, periplasmatic (SCH_57871_GLCt2pp)
   proton [periplasm] + SCH 57871 Glucuronide [periplasm] => proton [cytosol] + SCH 57871 Glucuronide [cytosol]